Cardiolipin Biosynthesis CL(14:0/18:0/18:3(9Z,12Z,15Z)/20:3(8Z,11Z,14Z)) (SMP0083044, PW084062)

Organism: Caenorhabditis elegans
Category: Metabolic

Summary
Cardiolipin (CL) is an important component of the inner mitochondrial membrane where it constitutes about 20% of the total lipid composition. It is essential for the optimal function of numerous enzymes that are involved in mitochondrial energy metabolism (Wikipedia). Cardiolipin biosynthesis occurs mainly in the mitochondria, but there also exists an alternative synthesis route for CDP-diacylglycerol that takes place in the endoplasmic reticulum. This second route may supplement this pathway. All membrane-localized enzymes are coloured dark green in the image. First, dihydroxyacetone phosphate (or glycerone phosphate) from glycolysis is used by the cytosolic enzyme glycerol-3-phosphate dehydrogenase [NAD(+)] to synthesize sn-glycerol 3-phosphate. Second, the mitochondrial outer membrane enzyme glycerol-3-phosphate acyltransferase esterifies an acyl-group to the sn-1 position of sn-glycerol 3-phosphate to form 1-acyl-sn-glycerol 3-phosphate (lysophosphatidic acid or LPA). Third, the enzyme 1-acyl-sn-glycerol-3-phosphate acyltransferase converts LPA into phosphatidic acid (PA or 1,2-diacyl-sn-glycerol 3-phosphate) by esterifying an acyl-group to the sn-2 position of the glycerol backbone. PA is then transferred to the inner mitochondrial membrane to continue cardiolipin synthesis. Fourth, magnesium-dependent phosphatidate cytidylyltransferase catalyzes the conversion of PA into CDP-diacylglycerol. Fifth, CDP-diacylglycerol--glycerol-3-phosphate 3-phosphatidyltransferase synthesizes phosphatidylglycerophosphate (PGP). Sixth, phosphatidylglycerophosphatase and protein-tyrosine phosphatase dephosphorylates PGP to form phosphatidylglycerol (PG). Last, cardiolipin synthase catalyzes the synthesis of cardiolipin by transferring a phosphatidyl group from a second CDP-diacylglycerol to PG.

Steps
1. NADH + Dihydroxyacetone phosphate + Hydrogen Ion => NAD + Glycerol 3-phosphate; catalysed by Glycerol-3-phosphate dehydrogenase [NAD(+)], cytoplasmic (gpdh-2)
2. Tetradecanoyl-CoA + Glycerol 3-phosphate => Coenzyme A + LPA(14:0/0:0); catalysed by Probable glycerol-3-phosphate acyltransferase, mitochondrial (acl-6)
3. Stearoyl-CoA + LPA(14:0/0:0) => Coenzyme A + PA(14:0/18:0); catalysed by Putative 1-acyl-sn-glycerol-3-phosphate acyltransferase acl-1 (acl-1)
4. Transport: PA(14:0/18:0) [Mitochondrial Outer Membrane] => PA(14:0/18:0) [Mitochondrial Inner Membrane]
5. Cytidine triphosphate + PA(14:0/18:0) => CDP-DG(14:0/18:0) + Pyrophosphate; catalysed by Phosphatidate cytidylyltransferase (cdgs-1); EC 2.7.7.41
6. CDP-DG(14:0/18:0) + Glycerol 3-phosphate => Cytidine monophosphate + PGP(14:0/18:0); catalysed by CDP-diacylglycerol--glycerol-3-phosphate 3-phosphatidyltransferase (pgs-1); EC 2.7.8.5
7. Water + PGP(14:0/18:0) => PG(14:0/18:0) + Phosphate; catalysed by Uncharacterized protein (F13D11.3)
8. CDP-DG(18:3(9Z,12Z,15Z)/20:3(8Z,11Z,14Z)) + PG(14:0/18:0) => Cytidine monophosphate + CL(14:0/18:0/18:3(9Z,12Z,15Z)/20:3(8Z,11Z,14Z)); catalysed by Probable cardiolipin synthase (CMP-forming) (crls-1)

Linked pathways
Glycolysis via Dihydroxyacetone phosphate

Proteins
Probable glycerol-3-phosphate dehydrogenase 2 (gpdh-2, P34517); Probable cardiolipin synthase (CMP-forming) (crls-1, O01916); Uncharacterized protein (F13D11.3, Q19388); CDP-diacylglycerol--glycerol-3-phosphate 3-phosphatidyltransferase (pgs-1, Q9BL79); Phosphatidate cytidylyltransferase (cdgs-1, P53439); Putative 1-acyl-sn-glycerol-3-phosphate acyltransferase acl-1 (acl-1, Q93841); Probable glycerol-3-phosphate acyltransferase, mitochondrial (acl-6, Q22949)

Metabolites
CDP-DG(14:0/18:0); CDP-DG(18:3(9Z,12Z,15Z)/20:3(8Z,11Z,14Z)); CL(14:0/18:0/18:3(9Z,12Z,15Z)/20:3(8Z,11Z,14Z)); Coenzyme A; Cytidine monophosphate; Cytidine triphosphate; Dihydroxyacetone phosphate; Glycerol 3-phosphate; Hydrogen Ion; LPA(14:0/0:0); NAD; NADH; PA(14:0/18:0); PG(14:0/18:0); PGP(14:0/18:0); Phosphate; Pyrophosphate; Stearoyl-CoA; Tetradecanoyl-CoA; Water